One subsystem of BT (cumbof/muODE), a genome-scale metabolic model of an organism or community that the file does not name: 3 reactions and 5 genes.

reaction | equation | compartment | EC | gene rule | PMID
Chorismate pyruvatemutase | Chorismate -> Prephenate | cytosol | 5.4.99.5 | CP092641_1_1828 | -
L-arogenate:2-oxoglutarate aminotransferase | Oxaloacetate + Pretyrosine <-> L-Aspartate + Prephenate | cytosol | 2.6.1.1, 2.6.1.57, 2.6.1.27 | CP092641_1_1259 or CP092641_1_1607 or CP092641_1_274 or CP092641_1_3452 | -
L-arogenate:2-oxoglutarate aminotransferase | 2-Oxoglutarate + Pretyrosine <-> L-Glutamate + Prephenate | cytosol | 2.6.1.79 | CP092641_1_1259 or CP092641_1_274 | -

Subsystem: L-phenylalanine biosynthesis II